AGORA2 Bacteroides intestinalis KLE1704: Peptide metabolism
Organism: Bacteroides intestinalis KLE1704
18 reactions and 4 genes.

- L-alanyl-L-aspartate + Water <=> L-alanine + L-aspartate in the cytosol. Hydrolysis of L-alanyl-L-aspartate (EC 3.4.11.23), encoded by (Bacteroides_intestinalis_KLE1704__.RAST.CDS.3381 or Bacteroides_intestinalis_KLE1704__.RAST.CDS.140) or (Bacteroides_intestinalis_KLE1704__.RAST.CDS.2512 or Bacteroides_intestinalis_KLE1704__.RAST.CDS.220). MetaNetX MNXR63966.
- L-alanyl-L-glutamine + Water <=> L-alanine + L-glutamine in the cytosol. Hydrolysis of L-alanyl-L-glutamine (EC 3.4.11.23), encoded by (Bacteroides_intestinalis_KLE1704__.RAST.CDS.140 or Bacteroides_intestinalis_KLE1704__.RAST.CDS.3381) or (Bacteroides_intestinalis_KLE1704__.RAST.CDS.2512 or Bacteroides_intestinalis_KLE1704__.RAST.CDS.220). MetaNetX MNXR63967.
- L-alanyl-L-glutamate + Water <=> L-alanine + L-glutamate in the cytosol. Hydrolysis of L-alanyl-L-glutamate (EC 3.4.11.23), encoded by (Bacteroides_intestinalis_KLE1704__.RAST.CDS.3381 or Bacteroides_intestinalis_KLE1704__.RAST.CDS.140) or (Bacteroides_intestinalis_KLE1704__.RAST.CDS.2512 or Bacteroides_intestinalis_KLE1704__.RAST.CDS.220). MetaNetX MNXR46338.
- L-alanylglycine + Water <=> L-alanine + Glycine in the cytosol. Hydrolysis of L-alanylglycine (EC 3.4.11.23), encoded by (Bacteroides_intestinalis_KLE1704__.RAST.CDS.140 or Bacteroides_intestinalis_KLE1704__.RAST.CDS.3381) or (Bacteroides_intestinalis_KLE1704__.RAST.CDS.220 or Bacteroides_intestinalis_KLE1704__.RAST.CDS.2512). MetaNetX MNXR63968.
- L-alanyl-L-histidine + Water <=> L-alanine + L-histidine in the cytosol. Hydrolysis of L-alanyl-L-histidine (EC 3.4.11.23), encoded by (Bacteroides_intestinalis_KLE1704__.RAST.CDS.140 or Bacteroides_intestinalis_KLE1704__.RAST.CDS.3381) or (Bacteroides_intestinalis_KLE1704__.RAST.CDS.220 or Bacteroides_intestinalis_KLE1704__.RAST.CDS.2512). MetaNetX MNXR63969.
- L-alanyl-L-leucine + Water <=> L-alanine + L-leucine in the cytosol. Hydrolysis of L-alanyl-L-leucine (EC 3.4.11.23), encoded by (Bacteroides_intestinalis_KLE1704__.RAST.CDS.3381 or Bacteroides_intestinalis_KLE1704__.RAST.CDS.140) or (Bacteroides_intestinalis_KLE1704__.RAST.CDS.2512 or Bacteroides_intestinalis_KLE1704__.RAST.CDS.220). MetaNetX MNXR14387.
- L-alanyl-L-threonine + Water <=> L-alanine + L-threonine in the cytosol. Hydrolysis of L-alanyl-L-threonine (EC 3.4.11.23), encoded by (Bacteroides_intestinalis_KLE1704__.RAST.CDS.140 or Bacteroides_intestinalis_KLE1704__.RAST.CDS.3381) or (Bacteroides_intestinalis_KLE1704__.RAST.CDS.220 or Bacteroides_intestinalis_KLE1704__.RAST.CDS.2512). MetaNetX MNXR80879.
- Water + L-methionyl-L-alanine <=> L-alanine + L-methionine in the cytosol. Hydrolysis of L-methionyl-L-alanine (EC 3.4.11.23), encoded by (Bacteroides_intestinalis_KLE1704__.RAST.CDS.140 or Bacteroides_intestinalis_KLE1704__.RAST.CDS.3381) or (Bacteroides_intestinalis_KLE1704__.RAST.CDS.220 or Bacteroides_intestinalis_KLE1704__.RAST.CDS.2512). MetaNetX MNXR80876.
- Glycyl-L-methionine + Water <=> Glycine + L-methionine in the cytosol. Hydrolysis of Glycyl-L-methionine (EC 3.4.11.23), encoded by (Bacteroides_intestinalis_KLE1704__.RAST.CDS.140 or Bacteroides_intestinalis_KLE1704__.RAST.CDS.3381) or (Bacteroides_intestinalis_KLE1704__.RAST.CDS.220 or Bacteroides_intestinalis_KLE1704__.RAST.CDS.2512). MetaNetX MNXR63965.
- Glycyl-L-asparagine + Water <=> L-asparagine + Glycine in the cytosol. Hydrolysis of Glycyl-L-asparagine (EC 3.4.11.23), encoded by (Bacteroides_intestinalis_KLE1704__.RAST.CDS.140 or Bacteroides_intestinalis_KLE1704__.RAST.CDS.3381) or (Bacteroides_intestinalis_KLE1704__.RAST.CDS.2512 or Bacteroides_intestinalis_KLE1704__.RAST.CDS.220). MetaNetX MNXR63971.
- Glycyl-L-aspartate + Water <=> L-aspartate + Glycine in the cytosol. Hydrolysis of Glycyl-L-aspartate (EC 3.4.11.23), encoded by (Bacteroides_intestinalis_KLE1704__.RAST.CDS.3381 or Bacteroides_intestinalis_KLE1704__.RAST.CDS.140) or (Bacteroides_intestinalis_KLE1704__.RAST.CDS.2512 or Bacteroides_intestinalis_KLE1704__.RAST.CDS.220). MetaNetX MNXR63975.
- Glycyl-L-glutamine + Water <=> L-glutamine + Glycine in the cytosol. Hydrolysis of Glycyl-L-glutamine (EC 3.4.11.23), encoded by (Bacteroides_intestinalis_KLE1704__.RAST.CDS.3381 or Bacteroides_intestinalis_KLE1704__.RAST.CDS.140) or (Bacteroides_intestinalis_KLE1704__.RAST.CDS.220 or Bacteroides_intestinalis_KLE1704__.RAST.CDS.2512). MetaNetX MNXR63972.
- Glycyl-L-glutamate + Water <=> L-glutamate + Glycine in the cytosol. Hydrolysis of Glycyl-L-glutamate (EC 3.4.11.23), encoded by (Bacteroides_intestinalis_KLE1704__.RAST.CDS.140 or Bacteroides_intestinalis_KLE1704__.RAST.CDS.3381) or (Bacteroides_intestinalis_KLE1704__.RAST.CDS.2512 or Bacteroides_intestinalis_KLE1704__.RAST.CDS.220). MetaNetX MNXR63973.
- Glycylleucine + Water <=> Glycine + L-leucine in the cytosol. Hydrolysis of Glycylleucine (EC 3.4.11.2), encoded by (Bacteroides_intestinalis_KLE1704__.RAST.CDS.3381 or Bacteroides_intestinalis_KLE1704__.RAST.CDS.140) or (Bacteroides_intestinalis_KLE1704__.RAST.CDS.2512 or Bacteroides_intestinalis_KLE1704__.RAST.CDS.220). MetaNetX MNXR100349.
- Glycylphenylalanine + Water <=> Glycine + L-phenylalanine in the cytosol. Hydrolysis of Glycylphenylalanine (EC 3.4.11.2), encoded by (Bacteroides_intestinalis_KLE1704__.RAST.CDS.140 or Bacteroides_intestinalis_KLE1704__.RAST.CDS.3381) or (Bacteroides_intestinalis_KLE1704__.RAST.CDS.220 or Bacteroides_intestinalis_KLE1704__.RAST.CDS.2512). MetaNetX MNXR100357.
- Glycylproline + Water <=> Glycine + L-proline in the cytosol. Hydrolysis of Prolylglycine (EC 3.4.13.18), encoded by (Bacteroides_intestinalis_KLE1704__.RAST.CDS.3381 or Bacteroides_intestinalis_KLE1704__.RAST.CDS.140) or (Bacteroides_intestinalis_KLE1704__.RAST.CDS.220 or Bacteroides_intestinalis_KLE1704__.RAST.CDS.2512). MetaNetX MNXR100360.
- Glycyl-L-tyrosine + Water <=> Glycine + L-tyrosine in the cytosol. Hydrolysis of Glycyl-L-tyrosine (EC 3.4.11.23), encoded by (Bacteroides_intestinalis_KLE1704__.RAST.CDS.3381 or Bacteroides_intestinalis_KLE1704__.RAST.CDS.140) or (Bacteroides_intestinalis_KLE1704__.RAST.CDS.2512 or Bacteroides_intestinalis_KLE1704__.RAST.CDS.220). MetaNetX MNXR29607.
- Gly-Cys + Water => L-cysteine + Glycine in the cytosol. Gly-Cys aminopeptidase, encoded by (Bacteroides_intestinalis_KLE1704__.RAST.CDS.140 or Bacteroides_intestinalis_KLE1704__.RAST.CDS.3381) or (Bacteroides_intestinalis_KLE1704__.RAST.CDS.2512 or Bacteroides_intestinalis_KLE1704__.RAST.CDS.220). MetaNetX MNXR29604.

Genes: Bacteroides_intestinalis_KLE1704__.RAST.CDS.3381, Bacteroides_intestinalis_KLE1704__.RAST.CDS.140, Bacteroides_intestinalis_KLE1704__.RAST.CDS.2512, Bacteroides_intestinalis_KLE1704__.RAST.CDS.220